One subsystem of AGORA2 Streptococcus dysgalactiae subsp equisimilis AC 2713, a genome-scale metabolic model of Streptococcus dysgalactiae subsp equisimilis AC 2713, version 2.01: 35 reactions and 48 genes.

1. 6-phospho-beta-glucosidase, EC 3.2.1.86
   H2O + Salicin 6-phosphate -> 2-(Hydroxymethyl)phenol + D-Glucose 6-phosphate  (cytosol)
   Genes: SDSE_RS13480 or WP_015057406.1

2. alpha-D-Glucose 6-phosphate ketol-isomerase, EC 5.3.1.9
   D-Glucose 6-phosphate <-> beta-D-glucose 6-phosphate  (cytosol)
   Genes: WP_003058262.1 or SDSE_RS20335

3. beta-D-Glucose 6-phosphate ketol-isomerase, EC 5.3.1.9
   beta-D-glucose 6-phosphate <-> D-Fructose 6-phosphate  (cytosol)
   Genes: SDSE_RS20335 or WP_003058262.1

4. Phosphofructokinase, EC 2.7.1.11
   ATP + D-Fructose 6-phosphate -> ADP + D-Fructose 1,6-bisphosphate + H+  (cytosol)
   Genes: 759913.3.1051_22.peg

5. Fructose-Bisphosphate Aldolase, EC 4.1.2.13
   D-Fructose 1,6-bisphosphate <-> Dihydroxyacetone phosphate + Glyceraldehyde 3-phosphate  (cytosol)
   Genes: 759913.3.266_5.peg or 759913.3.293_5.peg

6. Triose-Phosphate Isomerase, EC 5.3.1.1
   Dihydroxyacetone phosphate <-> Glyceraldehyde 3-phosphate  (cytosol)
   Genes: 759913.3.267_45.peg or 759913.3.268_45.peg or 759913.3.599_45.peg

7. glyceraldehyde-3-phosphate dehydrogenase (NADP+) irreversible
   Glyceraldehyde 3-phosphate + H2O + NADP+ -> 3-Phospho-D-glycerate + 2 H+ + NADPH  (cytosol)
   Genes: SDSE_RS17445

8. D-Glycerate-3-phosphate phosphohydrolase
   3-Phospho-D-glycerate + H2O -> D-glycerate + phosphate  (cytosol)
   Genes: WP_015057651.1

9. Phosphoglycerate Kinase, EC 2.7.2.3
   3-Phospho-D-glycerate + ATP <-> 3-Phospho-D-glyceroyl phosphate + ADP  (cytosol)
   Genes: 759913.3.1915_30.peg

10. Diphosphoglyceromutase, EC 5.4.2.4
   3-Phospho-D-glyceroyl phosphate <-> 2,3-bisphosphonato-D-glycerate(5-) + H+  (cytosol)
   Genes: WP_015057876.1

11. Glyceraldehyde-3-Phosphate Dehydrogenase, EC 1.2.1.12, 1.2.1.59
   Glyceraldehyde 3-phosphate + NAD+ + phosphate <-> 3-Phospho-D-glyceroyl phosphate + H+ + NADH  (cytosol)
   Genes: 759913.3.1917_11.peg

12. D-Glyceraldehyde-3-phosphate:NADP+ oxidoreductase(phosphorylating), EC 1.2.1.13, 1.2.1.59
   Glyceraldehyde 3-phosphate + NADP+ + phosphate <-> 3-Phospho-D-glyceroyl phosphate + H+ + NADPH  (cytosol)
   Genes: 759913.3.1095_12.peg or 759913.3.1375_12.peg

13. Phosphoglycerate Mutase, EC 5.4.2.1, 5.4.2.11, 5.4.2.12
   D-Glycerate 2-phosphate <-> 3-Phospho-D-glycerate  (cytosol)
   Genes: 759913.3.1490_33.peg

14. Fructose-Bisphosphatase, EC 3.1.3.11
   D-Fructose 1,6-bisphosphate + H2O -> D-Fructose 6-phosphate + phosphate  (cytosol)
   Genes: 759913.3.630_9.peg

15. Glucose-6-Phosphate Isomerase, EC 5.3.1.9
   D-Glucose 6-phosphate <-> D-Fructose 6-phosphate  (cytosol)
   Genes: 759913.3.1973_27.peg

16. phosphoglucomutase, EC 5.4.2.2
   beta D-Glucose 1-phosphate <-> beta-D-glucose 6-phosphate  (cytosol)
   Genes: SDSE_RS13880 or SDSE_RS13880

17. Phosphoglucomutase, EC 5.4.2.2, 5.4.2.5, 5.4.2.8
   D-Glucose 1-phosphate <-> D-Glucose 6-phosphate  (cytosol)
   Genes: (I6H74_RS07085 or SDSE_RS15650) or SDSE_RS13880

18. Salicin 6 phosphate glucohydrolase, EC 3.2.1.86
   H2O + Salicin 6-phosphate -> 2-(Hydroxymethyl)phenol + beta-D-glucose 6-phosphate  (cytosol)
   Genes: (SDSE_RS13480 or WP_015057406.1) or (WP_015057406.1 or SDSE_RS13480)

19. Arbutin 6-phosphate glucohydrolase, EC 3.2.1.86
   Arbutin 6-phosphate + H2O -> D-Glucose 6-phosphate + Hydroquinone  (cytosol)
   Genes: SDSE_RS13480 or WP_015057406.1

20. Arbutin 6-phosphate glucohydrolase, EC 3.2.1.86
   Arbutin 6-phosphate + H2O -> beta-D-glucose 6-phosphate + Hydroquinone  (cytosol)
   Genes: (WP_015057406.1 or SDSE_RS13480) or (SDSE_RS13480 or WP_015057406.1)

21. Acetyl Coenzyme A Synthetase, EC 6.2.1.1
   Acetate + ATP + CoA -> Acetyl-CoA + AMP + Diphosphate  (cytosol)

22. pyruvate dehydrogenase (dihydrolipoamide) reversible, EC 2.3.1.12
   S-Acetyldihydrolipoamide + CoA <-> Acetyl-CoA + dihydrolipoamide  (cytosol)
   Genes: SDSE_RS16350

23. pyruvate dehydrogenase (dihydrolipoamide dehydrogenase), EC 1.8.1.4
   dihydrolipoamide + NAD+ -> H+ + lipoamide + NADH  (cytosol)
   Genes: SDSE_RS16340 or SDSE_RS19810

24. alpha-D-Hexose 1-phosphate 1,6-phosphomutase
   alpha-D-Hexose 1-phosphate <-> alpha-D-Hexose 6-phosphate  (cytosol)
   Genes: SDSE_RS13880

25. alcohol dehydrogenase (ethanol), EC 1.1.1.1, 1.1.1.71
   Ethanol + NAD+ <-> Acetaldehyde + H+ + NADH  (cytosol)
   Genes: (SDSE_RS10955 or SDSE_RS10960) or (SDSE_RS10955 or SDSE_RS10960)

26. 6-phospho-beta-glucosidase, EC 3.2.1.86
   6-Phospho-beta-D-glucosyl-(1,4)-D-glucose + H2O -> D-Glucose 6-phosphate + D-glucose  (cytosol)
   Genes: (SDSE_RS13480 or WP_015057406.1) or (SDSE_RS13480 or WP_015057406.1)

27. Hexokinase (D-Glucose:ATP), EC 2.7.1.1, 2.7.1.2
   ATP + D-glucose -> ADP + D-Glucose 6-phosphate + H+  (cytosol)
   Genes: WP_015057957.1 or WP_003060118.1 or SDSE_RS18195

28. Enolase, EC 4.2.1.11
   D-Glycerate 2-phosphate <-> H2O + Phosphoenolpyruvate  (cytosol)
   Genes: 759913.3.673_3.peg

29. Pyruvate Kinase, EC 2.7.1.40
   ADP + H+ + Phosphoenolpyruvate -> ATP + Pyruvate  (cytosol)
   Genes: 759913.3.1050_36.peg

30. L-Lactate Dehydrogenase, EC 1.1.1.27
   L-lactate + NAD+ <-> H+ + NADH + Pyruvate  (cytosol)
   Genes: (I6H74_RS06495 or SDSE_RS15080) or (SDSE_RS15080 or I6H74_RS06495)

31. Pyruvate,phosphate dikinase., EC 2.7.9.1
   ATP + phosphate + Pyruvate -> AMP + H+ + Phosphoenolpyruvate + Diphosphate  (cytosol)
   Genes: SDSE_RS19560 or WP_015058015.1

32. fructose-1-phosphate kinase, EC 2.7.1.56
   ATP + D-Fructose 1-phosphate -> ADP + D-Fructose 1,6-bisphosphate + H+  (cytosol)
   Genes: (pfkB or SDSE_RS14615) and (SDSE_RS19250 or WP_003057055.1)

33. glucose-1-phosphate adenylyltransferase, EC 2.7.7.27
   ATP + D-Glucose 1-phosphate + H+ -> ADP alpha-D-glucoside(2-) + Diphosphate  (cytosol)
   Genes: (WP_003057464.1 or SDSE_RS14170) and SDSE_RS14175

34. ATPD-glucose 6-phosphotransferase, EC 2.7.1.1
   ATP + beta D-glucose -> ADP + beta-D-glucose 6-phosphate + H+  (cytosol)
   Genes: SDSE_RS18195 or WP_015057957.1 or WP_003060118.1

35. Phosphofructokinase, EC 2.7.1.11
   ATP + D-Tagatose 6-phosphate -> ADP + H+ + D-Tagatose 1,6-biphosphate  (cytosol)
   Genes: ((WP_003057055.1 or SDSE_RS19250) and (SDSE_RS14615 or pfkB)) or (pfkA or SDSE_RS15905) or SDSE_RS11380 or WP_003061506.1

Genes: SDSE_RS13480, WP_015057406.1, SDSE_RS13880, SDSE_RS10955, SDSE_RS10960, WP_015057876.1, SDSE_RS17445, 759913.3.673_3.peg, 759913.3.266_5.peg, 759913.3.293_5.peg, 759913.3.630_9.peg, pfkB, SDSE_RS14615, SDSE_RS19250, WP_003057055.1, WP_003058262.1, SDSE_RS20335, 759913.3.1917_11.peg, 759913.3.1095_12.peg, 759913.3.1375_12.peg, WP_003057464.1, SDSE_RS14170, SDSE_RS14175, WP_015057651.1, WP_015057957.1, WP_003060118.1, SDSE_RS18195, I6H74_RS06495, SDSE_RS15080, SDSE_RS16350, SDSE_RS16340, SDSE_RS19810, 759913.3.1051_22.peg, pfkA, SDSE_RS15905, SDSE_RS11380, WP_003061506.1, 759913.3.1973_27.peg, 759913.3.1915_30.peg, 759913.3.1490_33.peg, I6H74_RS07085, SDSE_RS15650, SDSE_RS19560, WP_015058015.1, 759913.3.1050_36.peg, 759913.3.267_45.peg, 759913.3.268_45.peg, 759913.3.599_45.peg

Subsystem: Glycolysis/gluconeogenesis